Lactobacillus crispatus strain UMNLC10 (Tjmoutinho/Lactobacillus): genome-scale metabolic model of Lactobacillus crispatus
File 47770.75.xml in the GitHub repository Tjmoutinho/Lactobacillus.

The model has 901 reactions, 972 metabolites and 417 genes. Metabolites by compartment: cytosol 884, extracellular 88.
The model file names no subsystems; reactions are grouped by the subsystem or pathway that their identifiers have in BiGG, VMH, KEGG or MetaCyc, so a group may be only a fragment of its pathway.

Subsystems (reactions, genes):
- Reactions with no subsystem: 251, 181
- Transport: 92, 64
- Exchange and demand reactions: 89, 0
- Purine metabolism: 37, 27
- Pyrimidine metabolism: 36, 34
- Porphyrin and chlorophyll metabolism: 24, 1
- Glycolysis / Gluconeogenesis: 17, 22
- Glycine, serine and threonine metabolism: 17, 16
- Pentose phosphate pathway: 16, 15
- Galactose metabolism: 12, 10
- Arginine and proline metabolism: 12, 10
- Amino sugar and nucleotide sugar metabolism: 12, 9
- Starch and sucrose metabolism: 11, 10
- Pantothenate and CoA biosynthesis: 9, 4
- Alanine, aspartate and glutamate metabolism: 9, 8
- Pyruvate metabolism: 9, 9
- Terpenoid backbone biosynthesis: 9, 8
- Riboflavin metabolism: 8, 5
- Glycerophospholipid metabolism: 8, 8
- One carbon pool by folate: 8, 5
- Nicotinate and nicotinamide metabolism: 8, 7
- Peptidoglycan biosynthesis: 7, 5
- Lysine biosynthesis: 7, 4
- Pentose and glucuronate interconversions: 7, 8
- Naphthalene degradation: 7, 2
- Ubiquinone and other terpenoid-quinone biosynthesis: 7, 1
- Propanoate metabolism: 6, 9
- Primary bile acid biosynthesis: 6, 2
- Vitamin B6 metabolism: 6, 4
- Fatty acid elongation: 6, 1
- Fructose and mannose metabolism: 6, 6
- Anthocyanin biosynthesis: 6, 1
- Thiamine metabolism: 6, 6
- Tryptophan metabolism: 5, 2
- Cysteine and methionine metabolism: 5, 6
- Sphingolipid metabolism: 4, 5
- Atrazine degradation: 4, 3
- Retinol metabolism: 4, 2
- Histidine metabolism: 4, 4
- Glyoxylate and dicarboxylate metabolism: 4, 3
- Tyrosine metabolism: 4, 3
- Taurine and hypotaurine metabolism: 3, 5
- Geraniol degradation: 3, 1
- Chloroalkane and chloroalkene degradation: 3, 2
- Drug metabolism - cytochrome P450: 3, 1
- Glutathione metabolism: 3, 3
- Valine, leucine and isoleucine degradation: 3, 1
- D-Glutamine and D-glutamate metabolism: 3, 3
- Limonene and pinene degradation: 2, 1
- Methane metabolism: 2, 4
- Citrate cycle (TCA cycle): 2, 2
- Phenylalanine metabolism: 2, 2
- Fatty Acid Degradation: 2, 2
- Steroid biosynthesis: 2, 1
- Carbon fixation in photosynthetic organisms: 2, 2
- Ether lipid metabolism: 2, 1
- Polycyclic aromatic hydrocarbon degradation: 2, 1
- D-Alanine metabolism: 2, 2
- Carotenoid biosynthesis: 2, 2
- Glycerolipid metabolism: 2, 2
- Glycosphingolipid biosynthesis - ganglio series: 2, 3
- Benzoate degradation: 2, 1
- Folate biosynthesis: 2, 1
- Fatty acid biosynthesis: 2, 0
- superpathway of chorismate metabolism: 2, 0
- S-adenosyl-L-methionine cycle I: 1, 1
- (aminomethyl)phosphonate degradation: 1, 1
- beta-Alanine metabolism: 1, 1
- Phosphonate and phosphinate metabolism: 1, 1
- pyruvate fermentation to opines: 1, 1
- L-proline biosynthesis II (from arginine): 1, 1
- poly(ribitol phosphate) wall teichoic acid biosynthesis I (B. subtilis): 1, 1
- fructan biosynthesis: 1, 1
- glycerol degradation I: 1, 1
- citrate lyase activation: 1, 1
- Clavulanic acid biosynthesis: 1, 1
- Synthesis and degradation of ketone bodies: 1, 1
- succinoglycan biosynthesis: 1, 1
- Lysine degradation: 1, 0
- Flavone and flavonol biosynthesis: 1, 1
- Butanoate metabolism: 1, 1
- Streptomycin biosynthesis: 1, 2
- rubber biosynthesis: 1, 1
- Nitrogen metabolism: 1, 1
- sophoraflavanone G biosynthesis: 1, 1
- heterolactic fermentation: 1, 1
- ATP biosynthesis: 1, 5
- Lipopolysaccharide biosynthesis: 1, 1
- superpathway of methylglyoxal degradation: 1, 1
- aerobic respiration I (cytochrome c): 1, 1
- dibenzothiophene desulfurization: 1, 1
- lactose degradation II: 1, 2
- Cyanoamino acid metabolism: 1, 1
- Metabolism of xenobiotics by cytochrome P450: 1, 1
- Ascorbate and aldarate metabolism: 1, 1
- L-methionine salvage from L-homocysteine: 1, 1
- vicianin bioactivation: 1, 1
- L-lysine biosynthesis V: 1, 1
- Drug metabolism - other enzymes: 1, 1
- C5-Branched dibasic acid metabolism: 1, 1
- sedoheptulose bisphosphate bypass: 1, 3
- pentose phosphate pathway (oxidative branch) I: 1, 1
- superpathway of pentose and pentitol degradation: 1, 2
- L-leucine degradation I: 1, 0
- enterobacterial common antigen biosynthesis: 1, 0
- L-isoleucine degradation I: 1, 0

Biomass reaction GramPositiveBiomass auto biomass: 41.2914 ATP + 0.00793966 NAD + 0.00793966 NADP + 0.00793966 CoA + 0.00793966 FAD + 0.00793966 Pyridoxal phosphate + 0.00793966 S-Adenosyl-L-methionine + 0.261005 L-Glutamate + 0.00793966 Heme + 0.00793966 Mn2+ + 0.409331 Glycine + 0.00793966 Zn2+ + 0.267561 L-Alanine + 0.0424026 GTP + 0.323695 L-Lysine + 0.148326 L-Aspartate + 0.00793966 GSH + 0.00793966 Sulfate + 0.193398 L-Arginine + 0.0261242 CTP + 0.261005 L-Glutamine + 0.216753 L-Serine + 0.00793966 TPP + 0.00793966 Cu2+ + 0.113498 L-Methionine + 0.0282247 UTP + 0.00793966 Ca2+ + 0.0544956 L-Tryptophan + 0.176189 L-Phenylalanine + 41.257 H+ + 0.11104 L-Tyrosine + 0.056954 L-Cysteine + 0.00793966 Tetrahydrofolate + 0.00793966 Cl- + 0.34746 L-Leucine + 0.0169675 dATP + 0.00793966 Putrescine + 0.0819482 L-Histidine + 0.161028 L-Proline + 0.148326 L-Asparagine + 0.00793966 Co2+ + 0.307716 L-Valine + 0.186842 L-Threonine + 0.00793966 Calomide + 0.00793966 10-Formyltetrahydrofolate + 0.00793966 K+ + 0.00793966 Riboflavin + 0.00990956 dGTP + 0.00793966 Mg + 0.00793966 Spermidine + 0.270429 L-Isoleucine + 0.00793966 5-Methyltetrahydrofolate + 0.00990956 dCTP + 0.0169675 TTP + 0.00793966 Siroheme + 0.00180606 Bactoprenyl diphosphate + 0.00793966 Fe2+ + 0.00793966 fe3 + 0.00180606 tcam + 0.00793966 ACP + 0.00793966 2-Demethylmenaquinone 8 + 0.00793966 Menaquinone 8 + 0.00858713 phosphatidylethanolamine dioctadecanoyl + 0.00858713 Phosphatidylglycerol dioctadecanoyl + 0.00793966 Ubiquinone-8 + 0.00180606 Peptidoglycan polymer (n subunits) + 0.00180606 glycerol teichoic acid (n=45), linked, unsubstituted + 0.00180606 glycerol teichoic acid (n=45), linked, D-ala substituted + 0.00180606 glycerol teichoic acid (n=45), linked, glucose substituted + 0.00858713 Diisoheptadecanoylphosphatidylethanolamine + 0.00858713 Dianteisoheptadecanoylphosphatidylethanolamine + 0.00858713 Diisoheptadecanoylphosphatidylglycerol + 0.00858713 Dianteisoheptadecanoylphosphatidylglycerol + 0.00180606 Stearoyllipoteichoic acid (n=24), linked, unsubstituted + 0.00180606 Isoheptadecanoyllipoteichoic acid (n=24), linked, unsubstituted + 0.00180606 Anteisoheptadecanoyllipoteichoic acid (n=24), linked, unsubstituted + 0.00180606 Stearoyllipoteichoic acid (n=24), linked, glucose substituted + 0.00180606 Isoheptadecanoyllipoteichoic acid (n=24), linked, glucose substituted + 0.00180606 Anteisoheptadecanoyllipoteichoic acid (n=24), linked, glucose substituted + 0.00180606 Stearoyllipoteichoic acid (n=24), linked, N-acetyl-D-glucosamine + 0.00180606 Isoheptadecanoyllipoteichoic acid (n=24), linked, N-acetyl-D-glucosamine + 0.00180606 Anteisoheptadecanoyllipoteichoic acid (n=24), linked, N-acetyl-D-glucosamine + 0.00180606 Stearoyllipoteichoic acid (n=24), linked, D-alanine substituted + 0.00180606 Isoheptadecanoyllipoteichoic acid (n=24), linked, D-alanine substituted + 0.00180606 Anteisoheptadecanoyllipoteichoic acid (n=24), linked, D-alanine substituted + 0.00858713 Stearoylcardiolipin (B. subtilis) + 0.00858713 Isoheptadecanoylcardiolipin (B. subtilis) + 0.00858713 Anteisoheptadecanoylcardiolipin (B. subtilis) + Protein biosynthesis + DNA replication + RNA transcription => 45.354 H2O + 41.257 ADP + 41.2491 Phosphate + 0.1849 PPi + 0.00793966 Dimethylbenzimidazole + 0.00793966 Cobinamide + Biomass + 0.00793966 apo-ACP + 0.00722423 Peptidoglycan polymer (n-1 subunits)